Cardiolipin Biosynthesis CL(16:1(9Z)/18:2(9Z,12Z)/18:1(9Z)/18:2(9Z,12Z)) (SMP0069195, PW070208)

Organism: Mus musculus
Category: Metabolite Pathway / Metabolic
Propagated by homology from SMP0027746

Summary:
Cardiolipin (CL) is an important component of the inner mitochondrial membrane where it constitutes about 20% of the total lipid composition. It is essential for the optimal function of numerous enzymes that are involved in mitochondrial energy metabolism (Wikipedia). Cardiolipin biosynthesis occurs mainly in the mitochondria, but there also exists an alternative synthesis route for CDP-diacylglycerol that takes place in the endoplasmic reticulum. This second route may supplement this pathway. All membrane-localized enzymes are coloured dark green in the image. First, dihydroxyacetone phosphate (or glycerone phosphate) from glycolysis is used by the cytosolic enzyme glycerol-3-phosphate dehydrogenase [NAD(+)] to synthesize sn-glycerol 3-phosphate. Second, the mitochondrial outer membrane enzyme glycerol-3-phosphate acyltransferase esterifies an acyl-group to the sn-1 position of sn-glycerol 3-phosphate to form 1-acyl-sn-glycerol 3-phosphate (lysophosphatidic acid or LPA). Third, the enzyme 1-acyl-sn-glycerol-3-phosphate acyltransferase converts LPA into phosphatidic acid (PA or 1,2-diacyl-sn-glycerol 3-phosphate) by esterifying an acyl-group to the sn-2 position of the glycerol backbone. PA is then transferred to the inner mitochondrial membrane to continue cardiolipin synthesis. Fourth, magnesium-dependent phosphatidate cytidylyltransferase catalyzes the conversion of PA into CDP-diacylglycerol. Fifth, CDP-diacylglycerol--glycerol-3-phosphate 3-phosphatidyltransferase synthesizes phosphatidylglycerophosphate (PGP). Sixth, phosphatidylglycerophosphatase and protein-tyrosine phosphatase dephosphorylates PGP to form phosphatidylglycerol (PG). Last, cardiolipin synthase catalyzes the synthesis of cardiolipin by transferring a phosphatidyl group from a second CDP-diacylglycerol to PG. It requires a divalent metal cation cofactor.

Proteins:
Glycerol-3-phosphate acyltransferase 1, mitochondrial (Gpam, Q61586); Phosphatidylglycerophosphatase and protein-tyrosine phosphatase 1 (Ptpmt1, Q66GT5); CDP-diacylglycerol--glycerol-3-phosphate 3-phosphatidyltransferase, mitochondrial (Pgs1, Q8BHF7); Phosphatidate cytidylyltransferase 2 (Cds2, Q99L43); 1-acyl-sn-glycerol-3-phosphate acyltransferase epsilon (Agpat5, Q9D1E8); Cardiolipin synthase (CMP-forming) (Crls1, Q80ZM8); Glycerol-3-phosphate dehydrogenase [NAD(+)], cytoplasmic (Gpd1, P13707)

Metabolites:
CDP-DG(16:1(9Z)/18:2(9Z,12Z)); CDP-DG(18:1(9Z)/18:2(9Z,12Z)); CL(16:1(9Z)/18:2(9Z,12Z)/18:1(9Z)/18:2(9Z,12Z)); Coenzyme A; Cytidine monophosphate; Cytidine triphosphate; Dihydroxyacetone phosphate; Glycerol 3-phosphate; Hydrogen Ion; LPA(16:1(9Z)/0:0); Linoleoyl-CoA; NAD; NADH; PA(16:1(9Z)/18:2(9Z,12Z)); PG(16:1(9Z)/18:2(9Z,12Z)); PGP(16:1(9Z)/18:2(9Z,12Z)); Palmitoleyl-CoA; Phosphate; Pyrophosphate; Water

Reactions:
1. NADH + Dihydroxyacetone phosphate + Hydrogen Ion => NAD + Glycerol 3-phosphate; catalysed by Glycerol-3-phosphate dehydrogenase [NAD(+)], cytoplasmic (Gpd1)
2. Palmitoleyl-CoA + Glycerol 3-phosphate => Coenzyme A + LPA(16:1(9Z)/0:0); catalysed by Glycerol-3-phosphate acyltransferase 1, mitochondrial (Gpam)
3. Linoleoyl-CoA + LPA(16:1(9Z)/0:0) => Coenzyme A + PA(16:1(9Z)/18:2(9Z,12Z)); catalysed by 1-acyl-sn-glycerol-3-phosphate acyltransferase epsilon (Agpat5)
4. Transport: PA(16:1(9Z)/18:2(9Z,12Z)) [Mitochondrial Outer Membrane] => PA(16:1(9Z)/18:2(9Z,12Z)) [Mitochondrial Inner Membrane]
5. PA(16:1(9Z)/18:2(9Z,12Z)) + Cytidine triphosphate => Pyrophosphate + CDP-DG(16:1(9Z)/18:2(9Z,12Z)); catalysed by Phosphatidate cytidylyltransferase 2 (Cds2); EC 2.7.7.41
6. CDP-DG(16:1(9Z)/18:2(9Z,12Z)) + Glycerol 3-phosphate => Cytidine monophosphate + PGP(16:1(9Z)/18:2(9Z,12Z)); catalysed by CDP-diacylglycerol--glycerol-3-phosphate 3-phosphatidyltransferase, mitochondrial (Pgs1); EC 2.7.8.5
7. Water + PGP(16:1(9Z)/18:2(9Z,12Z)) => PG(16:1(9Z)/18:2(9Z,12Z)) + Phosphate; catalysed by Phosphatidylglycerophosphatase and protein-tyrosine phosphatase 1 (Ptpmt1)
8. CDP-DG(18:1(9Z)/18:2(9Z,12Z)) + PG(16:1(9Z)/18:2(9Z,12Z)) => Cytidine monophosphate + CL(16:1(9Z)/18:2(9Z,12Z)/18:1(9Z)/18:2(9Z,12Z)); catalysed by Cardiolipin synthase (CMP-forming) (Crls1)

Linked pathways:
Glycolysis via Dihydroxyacetone phosphate

References:
PMID 22409430